Galactose metabolism in Homo sapiens
Subsystem of blankName (saracardoso/Metabolic_Models), a genome-scale metabolic model of Homo sapiens. It holds 21 reactions and 29 genes.

- ATP + galactose -> ADP + alpha-D-galactose-1-phosphate + H+ in the cytosol. MAR04130 (EC 2.7.1.6), encoded by GALK1 or GALK2.
- glucose-1-phosphate + UDP-galactose <-> alpha-D-galactose-1-phosphate + UDP-glucose in the cytosol. MAR04131 (EC 2.7.7.12), encoded by GALT.
- alpha-D-galactose-1-phosphate + H+ + UTP -> PPi + UDP-galactose in the cytosol. MAR08767 (EC 2.7.7.12), encoded by GALT.
- UDP-galactose <-> UDP-glucose in the cytosol. MAR04128 (EC 5.1.3.2), encoded by GALE. PMID 191453, 845161.
- galactose-1-phosphate + UDP-glucose -> glucose-1-phosphate + UDP-galactose in the cytosol. MAR04132 (EC 2.7.7.12), encoded by GALT. PMID 10993714.
- glucose-1-phosphate + H+ + UTP -> PPi + UDP-glucose in the cytosol. MAR03944 (EC 2.7.7.9), encoded by UGP2. PMID 223665, 4433565, 4436332, 6318818, 6320876, 8612650.
- H2O + sucrose -> fructose + glucose in the extracellular. MAR04303 (EC 3.2.1.10, 3.2.1.20, 3.2.1.48), encoded by SI or GAA or GANC or MGAM. PMID 12055199.
- 3-keto-beta-D-galactose + glucose -> 3-ketolactose + H2O in the extracellular. MAR04832 (EC 3.2.1.23), encoded by LCT and GLB1L and GLB1 and TMPPE. PMID 3109378. Closed in the default model.
- lactose + NAD+ <-> 3-ketolactose + H+ + NADH in the extracellular. MAR04831 (EC 1.1.99.13), no gene assigned.
- ATP + galactose -> ADP + galactose-1-phosphate + H+ in the cytosol. MAR04414 (EC 2.7.1.6), encoded by GALK1 or GALK2 or FAM227B. PMID 8908517.
- H2O + lactose -> galactose + glucose in the extracellular. MAR04415 (EC 3.2.1.23, 3.2.1.108), encoded by LCT and GLB1L and GLB1 and TMPPE. PMID 6786877. Closed in the default model.
- galactosylglycerol + H2O -> galactose + glycerol in the extracellular. MAR04416 (EC 3.2.1.22, 3.2.1.23), encoded by GLA or GLB1 or RPL36A. PMID 3569296.
- glucose + UDP-galactose -> H+ + lactose + UDP in the Golgi apparatus. MAR07674 (EC 2.4.1.22), encoded by B4GALT1 or B4GALT2 or LALBA. Closed in the default model.
- ATP + D-tagatose -> ADP + D-tagatose-6-phosphate + H+ in the cytosol. MAR08761 (EC 2.7.1.3), encoded by KHK.
- CDP + H+ + tagatose-1,6-bisphosphate <-> CTP + D-tagatose-6-phosphate in the cytosol. MAR04774 (EC 2.7.1.11), encoded by PFKP or PFKL or PFKM. PMID 131802, 1810251, 193556, 2987258, 6091737.
- D-tagatose-6-phosphate + ITP <-> H+ + IDP + tagatose-1,6-bisphosphate in the cytosol. MAR04775 (EC 2.7.1.11), encoded by PFKP or PFKL or PFKM. PMID 131802, 1810251.
- D-tagatose-6-phosphate <-> DHAP + glyceraldehyde in the cytosol. MAR08762 (EC 4.1.2.13), encoded by ALDOC or ALDOB or ALDOA or LOC112694756.
- D-Tagatose 1-Phosphate <-> DHAP + glyceraldehyde in the cytosol. D-Tagatose 1-Phosphate D-Glyceraldehyde-3-Phosphate-Lyase (EC 4.1.2.13), encoded by ALDOB. PMID 2996495, 6284103, 6298387.
- H2O + lactose -> galactose + glucose in the lysosome. MAR08764 (EC 3.2.1.108), encoded by LCT. Closed in the default model.
- galactose + H+ + NADPH <-> galactitol + NADP+ in the cytosol. MAR08766 (EC 1.1.1.21), encoded by AKR1B1 or AKR1B10.
- ATP + D-tagatose -> ADP + H+ + D-Tagatose 1-Phosphate in the cytosol. Ketohexokinase (D-Tagatose) (EC 2.7.1.3), encoded by KHK. PMID 2996495, 6284103, 6298387.

Genes: UGP2, GALE, GALK1, GALK2, GALT, SI, GAA, GANC, MGAM, FAM227B, LCT, GLB1L, GLB1, TMPPE, GLA, RPL36A, PFKP, PFKL, PFKM, B4GALT1, B4GALT2, LALBA, KHK, ALDOC, ALDOB, ALDOA, LOC112694756, AKR1B1, AKR1B10